# Metabolic pathways - Leclercia sp. LSNIH1 (part 4 of 10)
KEGG pathway lei01100
Organism: Leclercia sp. LSNIH1 (Prokaryotes > Bacteria > Enterobacteria > Leclercia)
Projected from a reference pathway through KEGG orthologs, so not all of it need apply to this organism.

Tryptophan biosynthesis, chorismate => tryptophan (module M00023, complete in this genome):
5. Indoleglycerol phosphate <=> L-Tryptophan. L-Serine + Indoleglycerol phosphate <=> L-Tryptophan + D-Glyceraldehyde 3-phosphate + H2O (R02722, EC 4.2.1.20). Catalysed by tryptophan synthase alpha chain: C2U54_18045; tryptophan synthase beta chain: trpB (C2U54_18040).

De novo pyrimidine biosynthesis, glutamine (+ PRPP) => UMP (module M00051, complete in this genome):
1. L-Glutamine <=> Carbamoyl phosphate. 2 ATP + L-Glutamine + HCO3- + H2O <=> 2 ADP + Orthophosphate + L-Glutamate + Carbamoyl phosphate (R00575, EC 6.3.5.5). Catalysed by carbamoyl-phosphate synthase large subunit: carB (C2U54_08495); carbamoyl-phosphate synthase small subunit: C2U54_08490.
2. Carbamoyl phosphate <=> N-Carbamoyl-L-aspartate. Carbamoyl phosphate + L-Aspartate <=> Orthophosphate + N-Carbamoyl-L-aspartate (R01397, EC 2.1.3.2). Catalysed by aspartate carbamoyltransferase catalytic subunit: C2U54_07330; aspartate carbamoyltransferase regulatory subunit: C2U54_07325.
3. N-Carbamoyl-L-aspartate <=> (S)-Dihydroorotate. (S)-Dihydroorotate + H2O <=> N-Carbamoyl-L-aspartate (R01993, EC 3.5.2.3). Catalysed by dihydroorotase: C2U54_07240, C2U54_13410.
4. (S)-Dihydroorotate <=> Orotate. (S)-Dihydroorotate + Quinone <=> Orotate + Hydroquinone (R01868, EC 1.3.5.2). Catalysed by dihydroorotate dehydrogenase: C2U54_12690.
5. Orotate + 5-Phospho-alpha-D-ribose 1-diphosphate <=> Orotidine 5'-phosphate. Orotidine 5'-phosphate + Diphosphate <=> Orotate + 5-Phospho-alpha-D-ribose 1-diphosphate (R01870, EC 2.4.2.10). Catalysed by orotate phosphoribosyltransferase: C2U54_05395.
6. Orotidine 5'-phosphate <=> UMP. Orotidine 5'-phosphate <=> UMP + CO2 (R00965, EC 4.1.1.23). Catalysed by orotidine-5'-phosphate decarboxylase: C2U54_17925.

Glyoxylate cycle (module M00012, complete in this genome):
1. Acetyl-CoA + Oxaloacetate <=> Citrate. Reaction R00351 (gltA), as in step 1 of module M00009.
2. Citrate <=> cis-Aconitate. Reaction R01325 (acnA, acnB), as in step 2 of module M00009.
3. cis-Aconitate <=> Isocitrate. Reaction R01900 (acnA, acnB), as in step 2 of module M00009.
4. Isocitrate <=> Glyoxylate. Isocitrate <=> Succinate + Glyoxylate (R00479, EC 4.1.3.1). Catalysed by isocitrate/methylisocitrate lyase: C2U54_06045.
5. Acetyl-CoA + Glyoxylate <=> (S)-Malate. (S)-Malate + CoA <=> Acetyl-CoA + H2O + Glyoxylate (R00472, EC 2.3.3.9). Catalysed by malate synthase: C2U54_06040.
6. (S)-Malate <=> Oxaloacetate. Reaction R00342 (C2U54_02245), as in step 10 of module M00009.

Lycopene biosynthesis, geranylgeranyl-PP => lycopene (module M00097, complete in this genome):
1. Geranylgeranyl diphosphate <=> Prephytoene diphosphate. 2 Geranylgeranyl diphosphate <=> Diphosphate + Prephytoene diphosphate (R02065, EC 2.5.1.32). Catalysed by 15-cis-phytoene synthase: C2U54_12125.
2. Prephytoene diphosphate <=> 15-cis-Phytoene. Prephytoene diphosphate <=> Diphosphate + 15-cis-Phytoene (R04218, EC 2.5.1.32). Catalysed by 15-cis-phytoene synthase: C2U54_12125.
3. 15-cis-Phytoene <=> 15,9'-dicis-Phytofluene. Reaction R09653. No gene is listed for this step.
4. 15,9'-dicis-Phytofluene <=> 9,15,9'-tricis-zeta-Carotene. Reaction R09654. No gene is listed for this step.
5. 9,15,9'-tricis-zeta-Carotene <=> 9,9'-dicis-zeta-Carotene. Reaction R09655. No gene is listed for this step.
6. 9,9'-dicis-zeta-Carotene <=> 7,9,9'-tricis-Neurosporene. Reaction R09656. No gene is listed for this step.
7. 7,9,9'-tricis-Neurosporene <=> 7,9,7',9'-tetracis-Lycopene. Reaction R09658. No gene is listed for this step.
8. 7,9,7',9'-tetracis-Lycopene <=> Lycopene. Reaction R07512. No gene is listed for this step.
9. From the product of step 2: 15-cis-Phytoene <=> all-trans-Phytofluene. 15-cis-Phytoene + Acceptor <=> all-trans-Phytofluene + Reduced acceptor (R09692, EC 1.3.99.28, 1.3.99.29, 1.3.99.31). Catalysed by phytoene desaturase: C2U54_12120.
10. all-trans-Phytofluene <=> all-trans-zeta-Carotene. all-trans-Phytofluene + Acceptor <=> all-trans-zeta-Carotene + Reduced acceptor (R04787, EC 1.3.99.28, 1.3.99.29, 1.3.99.31). Catalysed by phytoene desaturase: C2U54_12120.
11. all-trans-zeta-Carotene <=> all-trans-Neurosporene. all-trans-zeta-Carotene + Reduced acceptor + Oxygen <=> all-trans-Neurosporene + 2 H2O + Acceptor (R04798, EC 1.3.99.26, 1.3.99.28, 1.3.99.31). Catalysed by phytoene desaturase: C2U54_12120.
12. all-trans-Neurosporene <=> Lycopene. all-trans-Neurosporene + Reduced acceptor + Oxygen <=> Lycopene + Acceptor + 2 H2O (R04800, EC 1.3.99.26, 1.3.99.31). Catalysed by phytoene desaturase: C2U54_12120.

Trehalose biosynthesis, D-glucose-1P => trehalose (module M00565, complete in this genome):
1. D-Glucose 1-phosphate <=> ADP-glucose. ATP + D-Glucose 1-phosphate <=> Diphosphate + ADP-glucose (R00948, EC 2.7.7.27). Catalysed by glucose-1-phosphate adenylyltransferase: glgC (C2U54_03100).
2. ADP-glucose <=> Amylose. ADP-glucose + Amylose <=> ADP + Amylose (R02421, EC 2.4.1.21). Catalysed by starch synthase: C2U54_03095.
3. Amylose <=> Starch (R02110, EC 2.4.1.18). Catalysed by 1,4-alpha-glucan branching enzyme: C2U54_03110.
4. Starch <=> Maltodextrin. Starch + n H2O <=> (n+1) Maltodextrin (R11261, EC 3.2.1.68). Catalysed by isoamylase: glgX (C2U54_16425).
5. Maltodextrin <=> 1-alpha-D-[(1->4)-alpha-D-Glucosyl](n-1)-alpha-D-glucopyranoside (R01824, EC 5.4.99.15). Catalysed by (1->4)-alpha-D-glucan 1-alpha-D-glucosylmutase: treY (C2U54_16430).
6. 1-alpha-D-[(1->4)-alpha-D-Glucosyl](n-1)-alpha-D-glucopyranoside <=> alpha,alpha-Trehalose. 1-alpha-D-[(1->4)-alpha-D-Glucosyl](n-1)-alpha-D-glucopyranoside + H2O <=> alpha,alpha-Trehalose + Maltodextrin (R11256, EC 3.2.1.141). Catalysed by maltooligosyltrehalose trehalohydrolase: treZ (C2U54_16435).

Pyrimidine deoxyribonucleotide biosynthesis, UDP => dTTP (module M00938, complete in this genome):
1. UDP <=> dUDP. Reaction R02018 (C2U54_20615, C2U54_22950, C2U54_20620, nrdF), as in step 7 of module M00053.
2. dUDP <=> dUTP. Reaction R02331 (C2U54_22050), as in step 8 of module M00053.
3. dUTP <=> dUMP. dUTP + H2O <=> dUMP + Diphosphate (R02100, EC 3.6.1.23). Catalysed by dUTP diphosphatase: C2U54_05405.
4. dUMP <=> dTMP. dUMP + 5,10-Methylenetetrahydrofolate <=> Dihydrofolate + dTMP (R02101, EC 2.1.1.45). Catalysed by thymidylate synthase: C2U54_23660.
5. dTMP <=> dTDP. ATP + dTMP <=> ADP + dTDP (R02094, EC 2.7.4.9). Catalysed by dTMP kinase: C2U54_13600.
6. dTDP <=> dTTP. ATP + dTDP <=> ADP + dTTP (R02093, EC 2.7.4.6). Catalysed by nucleoside-diphosphate kinase: C2U54_22050.

Adenine ribonucleotide degradation, AMP => Urate (module M00958, complete in this genome):
1. AMP <=> IMP. Reaction R00181. No gene is listed for this step.
2. IMP <=> Inosine. IMP + H2O <=> Inosine + Orthophosphate (R01126, EC 3.1.3.5, 3.1.3.-). Catalysed by 5'-nucleotidase: C2U54_11200; 5'/3'-nucleotidase: C2U54_23345; 5'-nucleotidase / UDP-sugar diphosphatase: ushA (C2U54_10220); GMP/IMP 5'-nucleotidase: C2U54_02975.
3. From the substrate of step 1: AMP <=> Adenosine. AMP + H2O <=> Adenosine + Orthophosphate (R00183, EC 3.1.3.5). Catalysed by 5'-nucleotidase: C2U54_11200; 5'/3'-nucleotidase: C2U54_23345; 5'-nucleotidase / UDP-sugar diphosphatase: ushA.
4. Adenosine <=> Inosine. Adenosine + H2O <=> Inosine + Ammonia (R01560, EC 3.5.4.4). Catalysed by adenosine deaminase: C2U54_15235; purine-nucleoside/S-methyl-5'-thioadenosine phosphorylase / adenosine deaminase: C2U54_22445.
5. Inosine <=> Hypoxanthine. Inosine + Orthophosphate <=> Hypoxanthine + alpha-D-Ribose 1-phosphate (R01863, EC 2.4.2.1). Catalysed by purine-nucleoside phosphorylase: deoD (C2U54_08205); purine-nucleoside/S-methyl-5'-thioadenosine phosphorylase / adenosine deaminase: C2U54_22445; purine/pyrimidine-nucleoside phosphorylase: C2U54_09740.
6. Hypoxanthine <=> Xanthine. Hypoxanthine + NAD+ + H2O <=> Xanthine + NADH + H+ (R01768, EC 1.17.1.4). Catalysed by xanthine dehydrogenase YagR molybdenum-binding subunit: C2U54_09505; xanthine dehydrogenase YagS FAD-binding subunit: C2U54_09510; xanthine dehydrogenase YagT iron-sulfur-binding subunit: C2U54_09515.
7. Xanthine <=> Urate. Xanthine + NAD+ + H2O <=> Urate + NADH + H+ (R02103, EC 1.17.1.4). Catalysed by xanthine dehydrogenase YagR molybdenum-binding subunit: C2U54_09505; xanthine dehydrogenase YagS FAD-binding subunit: C2U54_09510; xanthine dehydrogenase YagT iron-sulfur-binding subunit: C2U54_09515.

Ornithine biosynthesis, glutamate => ornithine (module M00028, complete in this genome):
1. L-Glutamate <=> N-Acetyl-L-glutamate. Acetyl-CoA + L-Glutamate <=> CoA + N-Acetyl-L-glutamate (R00259, EC 2.3.1.1). Catalysed by amino-acid N-acetyltransferase: C2U54_23615.
2. N-Acetyl-L-glutamate <=> N-Acetyl-L-glutamate 5-phosphate. ATP + N-Acetyl-L-glutamate <=> ADP + N-Acetyl-L-glutamate 5-phosphate (R02649, EC 2.7.2.8). Catalysed by acetylglutamate kinase: argB (C2U54_04030).
3. N-Acetyl-L-glutamate 5-phosphate <=> N-Acetyl-L-glutamate 5-semialdehyde. N-Acetyl-L-glutamate 5-semialdehyde + Orthophosphate + NADP+ <=> N-Acetyl-L-glutamate 5-phosphate + NADPH + H+ (R03443, EC 1.2.1.38). Catalysed by N-acetyl-gamma-glutamyl-phosphate reductase: C2U54_04035.
4. N-Acetyl-L-glutamate 5-semialdehyde <=> N-Acetylornithine. N-Acetylornithine + 2-Oxoglutarate <=> N-Acetyl-L-glutamate 5-semialdehyde + L-Glutamate (R02283, EC 2.6.1.11). Catalysed by acetylornithine/N-succinyldiaminopimelate aminotransferase: C2U54_02830.
5. N-Acetylornithine <=> L-Ornithine. N-Acetylornithine + H2O <=> Acetate + L-Ornithine (R00669, EC 3.5.1.16). Catalysed by acetylornithine deacetylase: C2U54_04040.

Guanine ribonucleotide biosynthesis, IMP => GDP,GTP (module M00050, complete in this genome):
1. IMP <=> Xanthosine 5'-phosphate. IMP + NAD+ + H2O <=> Xanthosine 5'-phosphate + NADH + H+ (R01130, EC 1.1.1.205). Catalysed by IMP dehydrogenase: C2U54_21975.
2. Xanthosine 5'-phosphate <=> GMP. ATP + Xanthosine 5'-phosphate + Ammonia <=> AMP + Diphosphate + GMP (R01230, EC 6.3.5.2). Catalysed by GMP synthase (glutamine-hydrolysing): guaA (C2U54_21970). Alternatively: ATP + Xanthosine 5'-phosphate + L-Glutamine + H2O <=> AMP + Diphosphate + GMP + L-Glutamate (R01231, EC 6.3.5.2). Catalysed by GMP synthase (glutamine-hydrolysing): guaA.
3. GMP <=> GDP. ATP + GMP <=> ADP + GDP (R00332, EC 2.7.4.8). Catalysed by guanylate kinase: C2U54_05280.
4. GDP <=> GTP. ATP + GDP <=> ADP + GTP (R00330, EC 2.7.4.6). Catalysed by nucleoside-diphosphate kinase: C2U54_22050.

Pyrimidine ribonucleotide biosynthesis, UMP => UDP/UTP,CDP/CTP (module M00052, complete in this genome):
1. UMP <=> UDP. ATP + UMP <=> ADP + UDP (R00158, EC 2.7.4.22). Catalysed by uridylate kinase: C2U54_09100.
2. UDP <=> UTP. ATP + UDP <=> ADP + UTP (R00156, EC 2.7.4.6). Catalysed by nucleoside-diphosphate kinase: C2U54_22050.
3. UTP <=> CTP. ATP + UTP + Ammonia <=> ADP + Orthophosphate + CTP (R00571, EC 6.3.4.2). Catalysed by CTP synthase: pyrG (C2U54_23460). Alternatively: ATP + UTP + L-Glutamine + H2O <=> ADP + Orthophosphate + CTP + L-Glutamate (R00573, EC 6.3.4.2). Catalysed by CTP synthase: pyrG.
4. CTP <=> CDP. ATP + CDP <=> ADP + CTP (R00570, EC 2.7.4.6). Catalysed by nucleoside-diphosphate kinase: C2U54_22050.

Glucuronate degradation, glucuronate => pyruvate + glyceraldehyde-3P (module M00061, complete in this genome):
1. D-Glucuronate <=> D-Fructuronate (R01482, EC 5.3.1.12). Catalysed by glucuronate isomerase: C2U54_01670, C2U54_09525.
2. D-Fructuronate <=> D-Mannonate. D-Mannonate + NAD+ <=> D-Fructuronate + NADH + H+ (R02454, EC 1.1.1.57). Catalysed by fructuronate reductase: C2U54_16030.
3. D-Mannonate <=> 2-Dehydro-3-deoxy-D-gluconate. D-Mannonate <=> 2-Dehydro-3-deoxy-D-gluconate + H2O (R05606, EC 4.2.1.8). Catalysed by mannonate dehydratase: uxuA (C2U54_09530), uxuA (C2U54_20420); mannonate dehydratase: C2U54_00640, C2U54_15690.
4. 2-Dehydro-3-deoxy-D-gluconate <=> 2-Dehydro-3-deoxy-6-phospho-D-gluconate. ATP + 2-Dehydro-3-deoxy-D-gluconate <=> ADP + 2-Dehydro-3-deoxy-6-phospho-D-gluconate (R01541, EC 2.7.1.45). Catalysed by 2-dehydro-3-deoxygluconokinase: C2U54_03495, C2U54_05770.
5. 2-Dehydro-3-deoxy-6-phospho-D-gluconate <=> Pyruvate + D-Glyceraldehyde 3-phosphate. 2-Dehydro-3-deoxy-6-phospho-D-gluconate <=> D-Glyceraldehyde 3-phosphate + Pyruvate (R05605, EC 4.1.2.14). Catalysed by 2-dehydro-3-deoxyphosphogluconate aldolase / (4S)-4-hydroxy-2-oxoglutarate aldolase: C2U54_18915.

ADP-LDmanHep biosynthesis, sedoheptulose-7P => ADP-LDmanHep (module M00064, complete in this genome):
1. Sedoheptulose 7-phosphate <=> D-glycero-beta-D-manno-Heptose 7-phosphate (R05645, EC 5.3.1.28). Catalysed by D-sedoheptulose 7-phosphate isomerase: gmhA (C2U54_09355).
2. D-glycero-beta-D-manno-Heptose 7-phosphate <=> D-glycero-beta-D-manno-Heptose 1,7-bisphosphate. ATP + D-glycero-beta-D-manno-Heptose 7-phosphate <=> ADP + D-glycero-beta-D-manno-Heptose 1,7-bisphosphate (R05646, EC 2.7.1.167). Catalysed by D-beta-D-heptose 7-phosphate kinase / D-beta-D-heptose 1-phosphate adenosyltransferase: C2U54_00935.
3. D-glycero-beta-D-manno-Heptose 1,7-bisphosphate <=> D-glycero-beta-D-manno-Heptose 1-phosphate. D-glycero-beta-D-manno-Heptose 1,7-bisphosphate + H2O <=> D-glycero-beta-D-manno-Heptose 1-phosphate + Orthophosphate (R05647, EC 3.1.3.82). Catalysed by D-glycero-D-manno-heptose 1,7-bisphosphate phosphatase: C2U54_09250.
4. D-glycero-beta-D-manno-Heptose 1-phosphate <=> ADP-D-glycero-beta-D-manno-heptose. ATP + D-glycero-beta-D-manno-Heptose 1-phosphate <=> Diphosphate + ADP-D-glycero-beta-D-manno-heptose (R05644, EC 2.7.7.70). Catalysed by D-beta-D-heptose 7-phosphate kinase / D-beta-D-heptose 1-phosphate adenosyltransferase: C2U54_00935.
5. ADP-D-glycero-beta-D-manno-heptose <=> ADP-L-glycero-beta-D-manno-heptose (R05176, EC 5.1.3.20). Catalysed by ADP-L-glycero-D-manno-heptose 6-epimerase: C2U54_05495.

Pantothenate biosynthesis, valine/L-aspartate => pantothenate (module M00119, complete in this genome):
1. L-Valine <=> 3-Methyl-2-oxobutanoic acid. Reaction R01214 (C2U54_03920), as in step 5 of module M00019.
2. 3-Methyl-2-oxobutanoic acid <=> 2-Dehydropantoate. 5,10-Methylenetetrahydrofolate + 3-Methyl-2-oxobutanoic acid + H2O <=> Tetrahydrofolate + 2-Dehydropantoate (R01226, EC 2.1.2.11). Catalysed by 3-methyl-2-oxobutanoate hydroxymethyltransferase: panB (C2U54_08955).
3. 2-Dehydropantoate <=> (R)-Pantoate. (R)-Pantoate + NADP+ <=> 2-Dehydropantoate + NADPH + H+ (R02472, EC 1.1.1.169). Catalysed by 2-dehydropantoate 2-reductase: C2U54_09910.
4. New starting compound: L-Aspartate <=> beta-Alanine. L-Aspartate <=> beta-Alanine + CO2 (R00489, EC 4.1.1.11). Catalysed by aspartate 1-decarboxylase: panD (C2U54_08945).
5. (R)-Pantoate + beta-Alanine <=> Pantothenate. ATP + (R)-Pantoate + beta-Alanine <=> AMP + Diphosphate + Pantothenate (R02473, EC 6.3.2.1). Catalysed by pantoate--beta-alanine ligase: C2U54_08950.

Coenzyme A biosynthesis, pantothenate => CoA (module M00120, complete in this genome):
1. Pantothenate <=> D-4'-Phosphopantothenate. ATP + Pantothenate <=> ADP + D-4'-Phosphopantothenate (R03018, EC 2.7.1.33). Catalysed by type I pantothenate kinase: C2U54_05860.
2. D-4'-Phosphopantothenate <=> (R)-4'-Phosphopantothenoyl-L-cysteine. CTP + D-4'-Phosphopantothenate + L-Cysteine <=> CMP + Diphosphate + (R)-4'-Phosphopantothenoyl-L-cysteine (R04231, EC 6.3.2.5). Catalysed by phosphopantothenoylcysteine decarboxylase / phosphopantothenate---cysteine ligase: coaBC (C2U54_05410).
3. (R)-4'-Phosphopantothenoyl-L-cysteine <=> Pantetheine 4'-phosphate. (R)-4'-Phosphopantothenoyl-L-cysteine <=> Pantetheine 4'-phosphate + CO2 (R03269, EC 4.1.1.36). Catalysed by phosphopantothenoylcysteine decarboxylase / phosphopantothenate---cysteine ligase: coaBC.
4. Pantetheine 4'-phosphate <=> Dephospho-CoA. ATP + Pantetheine 4'-phosphate <=> Diphosphate + Dephospho-CoA (R03035, EC 2.7.7.3). Catalysed by pantetheine-phosphate adenylyltransferase: C2U54_05435.
5. Dephospho-CoA <=> CoA. ATP + Dephospho-CoA <=> ADP + CoA (R00130, EC 2.7.1.24). Catalysed by dephospho-CoA kinase: C2U54_08785.

Biotin biosynthesis, pimeloyl-ACP/CoA => biotin (module M00123, complete in this genome):
1. Pimeloyl-[acyl-carrier protein] <=> 8-Amino-7-oxononanoate. Pimeloyl-[acyl-carrier protein] + L-Alanine <=> 8-Amino-7-oxononanoate + Acyl-carrier protein + CO2 (R10124, EC 2.3.1.47). Catalysed by 8-amino-7-oxononanoate synthase: bioF (C2U54_11635).
2. New starting compound: Pimeloyl-CoA <=> 8-Amino-7-oxononanoate. Pimeloyl-CoA + L-Alanine <=> 8-Amino-7-oxononanoate + CoA + CO2 (R03210, EC 2.3.1.47). Catalysed by 8-amino-7-oxononanoate synthase: bioF.
3. 8-Amino-7-oxononanoate <=> 7,8-Diaminononanoate. S-Adenosyl-L-methionine + 8-Amino-7-oxononanoate <=> S-Adenosyl-4-methylthio-2-oxobutanoate + 7,8-Diaminononanoate (R03231, EC 2.6.1.62). Catalysed by adenosylmethionine---8-amino-7-oxononanoate aminotransferase: C2U54_11625.
4. 7,8-Diaminononanoate <=> Dethiobiotin. ATP + 7,8-Diaminononanoate + CO2 <=> ADP + Orthophosphate + Dethiobiotin (R03182, EC 6.3.3.3). Catalysed by dethiobiotin synthetase: bioD (C2U54_11645), C2U54_15470.
5. Dethiobiotin <=> Biotin. Dethiobiotin + Sulfur donor + 2 S-Adenosyl-L-methionine + 2 e- + 2 H+ <=> Biotin + 2 L-Methionine + 2 5'-Deoxyadenosine (R01078, EC 2.8.1.6). Catalysed by biotin synthase: C2U54_11630.

Homoprotocatechuate degradation, homoprotocatechuate => 2-oxohept-3-enedioate (module M00533, complete in this genome):
1. 3,4-Dihydroxyphenylacetate <=> 2-Hydroxy-5-carboxymethylmuconate semialdehyde. 3,4-Dihydroxyphenylacetate + Oxygen <=> 2-Hydroxy-5-carboxymethylmuconate semialdehyde (R03303, EC 1.13.11.15). Catalysed by 3,4-dihydroxyphenylacetate 2,3-dioxygenase: hpaD (C2U54_08005).
2. 2-Hydroxy-5-carboxymethylmuconate semialdehyde <=> 5-Carboxymethyl-2-hydroxymuconate. 2-Hydroxy-5-carboxymethylmuconate semialdehyde + NAD+ + H2O <=> 5-Carboxymethyl-2-hydroxymuconate + NADH + H+ (R04418, EC 1.2.1.60). Catalysed by 5-carboxymethyl-2-hydroxymuconic-semialdehyde dehydrogenase: hpaE (C2U54_08010).
3. 5-Carboxymethyl-2-hydroxymuconate <=> 5-Carboxy-2-oxohept-3-enedioate (R04379, EC 5.3.3.10). Catalysed by 5-carboxymethyl-2-hydroxymuconate isomerase: C2U54_08000.
4. 5-Carboxy-2-oxohept-3-enedioate <=> 2-Hydroxyhepta-2,4-dienedioate. 5-Carboxy-2-oxohept-3-enedioate <=> 2-Hydroxyhepta-2,4-dienedioate + CO2 (R04380, EC 4.1.1.68). Catalysed by 5-oxopent-3-ene-1,2,5-tricarboxylate decarboxylase / 2-hydroxyhepta-2,4-diene-1,7-dioate isomerase: C2U54_08015.
5. 2-Hydroxyhepta-2,4-dienedioate <=> 2-Oxohept-3-enedioate. 2-Oxohept-3-enedioate <=> 2-Hydroxyhepta-2,4-dienedioate (R04134, EC 5.3.3.-). Catalysed by 5-oxopent-3-ene-1,2,5-tricarboxylate decarboxylase / 2-hydroxyhepta-2,4-diene-1,7-dioate isomerase: C2U54_08015.

Ascorbate degradation, ascorbate => D-xylulose-5P (module M00550, complete in this genome):
1. Ascorbate <=> L-Ascorbate 6-phosphate. Protein N(pi)-phospho-L-histidine + Ascorbate <=> Protein histidine + L-Ascorbate 6-phosphate (R07671, EC 2.7.1.194). Catalysed by ascorbate PTS system EIIA or EIIAB component: C2U54_06960, cmtB (C2U54_09490); ascorbate PTS system EIIB component: C2U54_04955, C2U54_06955, C2U54_09485; ascorbate PTS system EIIC component: C2U54_04960, C2U54_06950, C2U54_09480.
2. L-Ascorbate 6-phosphate <=> 3-Dehydro-L-gulonate 6-phosphate. L-Ascorbate 6-phosphate + H2O <=> 3-Dehydro-L-gulonate 6-phosphate (R07677, EC 3.1.1.-). Catalysed by L-ascorbate 6-phosphate lactonase: C2U54_06945.
3. 3-Dehydro-L-gulonate 6-phosphate <=> L-Xylulose 5-phosphate. 3-Dehydro-L-gulonate 6-phosphate + H+ <=> L-Xylulose 5-phosphate + CO2 (R07125, EC 4.1.1.85). Catalysed by 3-dehydro-L-gulonate-6-phosphate decarboxylase: ulaD (C2U54_06965).
4. L-Xylulose 5-phosphate <=> L-Ribulose 5-phosphate. L-Ribulose 5-phosphate <=> L-Xylulose 5-phosphate (R03244, EC 5.1.3.22). Catalysed by L-ribulose-5-phosphate 3-epimerase: C2U54_06970.
5. L-Ribulose 5-phosphate <=> D-Xylulose 5-phosphate (R05850, EC 5.1.3.4). Catalysed by L-ribulose-5-phosphate 4-epimerase: araD (C2U54_06975), araD (C2U54_08580).

Galactonate degradation, De Ley-Doudoroff pathway, galactonate => glycerate-3P (module M00552, complete in this genome):
1. D-Galactonate <=> 2-Dehydro-3-deoxy-D-galactonate. D-Galactonate <=> 2-Dehydro-3-deoxy-D-galactonate + H2O (R03033, EC 4.2.1.6). Catalysed by galactonate dehydratase: C2U54_04915.
2. 2-Dehydro-3-deoxy-D-galactonate <=> 2-Dehydro-3-deoxy-6-phospho-D-galactonate. ATP + 2-Dehydro-3-deoxy-D-galactonate <=> ADP + 2-Dehydro-3-deoxy-6-phospho-D-galactonate (R03387, EC 2.7.1.58). Catalysed by 2-dehydro-3-deoxygalactonokinase: C2U54_04905.
3. 2-Dehydro-3-deoxy-6-phospho-D-galactonate <=> D-Glyceraldehyde 3-phosphate. 2-Dehydro-3-deoxy-6-phospho-D-galactonate <=> Pyruvate + D-Glyceraldehyde 3-phosphate (R01064, EC 4.1.2.21). Catalysed by 2-dehydro-3-deoxyphosphogalactonate aldolase: C2U54_04910.
4. D-Glyceraldehyde 3-phosphate <=> 3-Phospho-D-glyceroyl phosphate. Reaction R01061 (C2U54_14450, gap), as in step 6 of module M00001.
5. 3-Phospho-D-glyceroyl phosphate <=> 3-Phospho-D-glycerate. Reaction R01512 (C2U54_00340), as in step 7 of module M00001.

Galacturonate degradation, bacteria, galacturonate => pyruvate + glyceraldehyde-3P (module M00631, complete in this genome):
1. D-Galacturonate <=> D-Tagaturonate (R01983, EC 5.3.1.12). Catalysed by glucuronate isomerase: C2U54_01670, C2U54_09525.
2. D-Tagaturonate <=> D-Altronate. D-Altronate + NAD+ <=> D-Tagaturonate + NADH + H+ (R02555, EC 1.1.1.58). Catalysed by tagaturonate reductase: C2U54_16245.
3. D-Altronate <=> 2-Dehydro-3-deoxy-D-gluconate. D-Altronate <=> 2-Dehydro-3-deoxy-D-gluconate + H2O (R01540, EC 4.2.1.7). Catalysed by altronate hydrolase: C2U54_01665.
4. 2-Dehydro-3-deoxy-D-gluconate <=> 2-Dehydro-3-deoxy-6-phospho-D-gluconate. Reaction R01541 (C2U54_03495, C2U54_05770), as in step 4 of module M00061.
5. 2-Dehydro-3-deoxy-6-phospho-D-gluconate <=> Pyruvate + D-Glyceraldehyde 3-phosphate. Reaction R05605 (C2U54_18915), as in step 5 of module M00061.

Arginine succinyltransferase pathway, arginine => glutamate (module M00879, complete in this genome):
1. L-Arginine <=> N2-Succinyl-L-arginine. Succinyl-CoA + L-Arginine <=> CoA + N2-Succinyl-L-arginine (R00832, EC 2.3.1.109). Catalysed by arginine N-succinyltransferase: C2U54_14565.
2. N2-Succinyl-L-arginine <=> N2-Succinyl-L-ornithine. N2-Succinyl-L-arginine + 2 H2O <=> N2-Succinyl-L-ornithine + CO2 + 2 Ammonia (R04189, EC 3.5.3.23). Catalysed by succinylarginine dihydrolase: astB (C2U54_14575).
3. N2-Succinyl-L-ornithine <=> N-Succinyl-L-glutamate 5-semialdehyde. N2-Succinyl-L-ornithine + 2-Oxoglutarate <=> N-Succinyl-L-glutamate 5-semialdehyde + L-Glutamate (R04217, EC 2.6.1.81). Catalysed by succinylornithine aminotransferase: C2U54_14560.
4. N-Succinyl-L-glutamate 5-semialdehyde <=> N-Succinyl-L-glutamate. N-Succinyl-L-glutamate 5-semialdehyde + NAD+ + H2O <=> N-Succinyl-L-glutamate + NADH + H+ (R05049, EC 1.2.1.71). Catalysed by succinylglutamic semialdehyde dehydrogenase: astD (C2U54_14570).
5. N-Succinyl-L-glutamate <=> L-Glutamate. N-Succinyl-L-glutamate + H2O <=> L-Glutamate + Succinate (R00411, EC 3.5.1.96). Catalysed by succinylglutamate desuccinylase: astE (C2U54_14580).

Molybdenum cofactor biosynthesis, GTP => molybdenum cofactor (module M00880, complete in this genome):
1. GTP <=> (8S)-3',8-Cyclo-7,8-dihydroguanosine 5'-triphosphate. GTP + S-Adenosyl-L-methionine + Reduced acceptor <=> (8S)-3',8-Cyclo-7,8-dihydroguanosine 5'-triphosphate + 5'-Deoxyadenosine + L-Methionine + Acceptor (R09394, EC 4.1.99.22). Catalysed by GTP 3',8-cyclase: C2U54_11670.
2. (8S)-3',8-Cyclo-7,8-dihydroguanosine 5'-triphosphate <=> Precursor Z. (8S)-3',8-Cyclo-7,8-dihydroguanosine 5'-triphosphate + H2O <=> Precursor Z + Diphosphate (R11372, EC 4.6.1.17). Catalysed by cyclic pyranopterin monophosphate synthase: moaC (C2U54_11680).
3. Precursor Z <=> Molybdopterin. Precursor Z + 2 Thiocarboxy-[sulfur-carrier protein] <=> Molybdopterin + 2 Sulfur-carrier protein (R09395, EC 2.8.1.12). Catalysed by molybdopterin synthase catalytic subunit: C2U54_11690.
4. Molybdopterin <=> Adenylated molybdopterin. ATP + Molybdopterin <=> Diphosphate + Adenylated molybdopterin (R09726, EC 2.7.7.75). Catalysed by molybdopterin adenylyltransferase: moaB (C2U54_11675); molybdopterin adenylyltransferase: C2U54_08355.
5. Adenylated molybdopterin <=> Molybdoenzyme molybdenum cofactor. Adenylated molybdopterin + Molybdate <=> Molybdoenzyme molybdenum cofactor + AMP + H2O (R09735, EC 2.10.1.1). Catalysed by molybdopterin molybdotransferase: C2U54_11935.

Pyrimidine degradation, uracil => 3-hydroxypropanoate (module M00939, complete in this genome):
1. Uracil <=> (Z)-3-Ureidoacrylate peracid. Uracil + Reduced FMN + Oxygen <=> (Z)-3-Ureidoacrylate peracid + FMN (R09936, EC 1.14.99.46). Catalysed by pyrimidine oxygenase: rutA (C2U54_13140); flavin reductase: rutF (C2U54_13115), C2U54_18485.
2. (Z)-3-Ureidoacrylate peracid <=> (Z)-3-Peroxyaminoacrylate. (Z)-3-Ureidoacrylate peracid + H2O <=> (Z)-3-Peroxyaminoacrylate + Carbamate (R09947, EC 3.5.1.110). Catalysed by ureidoacrylate peracid hydrolase: rutB (C2U54_13135).
3. (Z)-3-Peroxyaminoacrylate <=> Aminoacrylate (R09982). Catalysed by aminoacrylate peracid reductase: rutC (C2U54_13130).
4. Aminoacrylate <=> 3-Oxopropanoate. Aminoacrylate + H2O <=> 3-Oxopropanoate + Ammonia (R09983, EC 3.5.1.-). Catalysed by aminoacrylate hydrolase: rutD (C2U54_13125).
5. 3-Oxopropanoate <=> 3-Hydroxypropanoate. 3-Hydroxypropanoate + NADP+ <=> 3-Oxopropanoate + NADPH + H+ (R09289, EC 1.1.1.-). Catalysed by 3-hydroxypropanoate dehydrogenase: C2U54_13120; 3-hydroxy acid dehydrogenase / malonic semialdehyde reductase: C2U54_16040.

Adenine ribonucleotide biosynthesis, IMP => ADP,ATP (module M00049, complete in this genome):
1. IMP <=> N6-(1,2-Dicarboxyethyl)-AMP. GTP + IMP + L-Aspartate <=> GDP + Orthophosphate + N6-(1,2-Dicarboxyethyl)-AMP (R01135, EC 6.3.4.4). Catalysed by adenylosuccinate synthase: C2U54_06885.
2. N6-(1,2-Dicarboxyethyl)-AMP <=> AMP. N6-(1,2-Dicarboxyethyl)-AMP <=> Fumarate + AMP (R01083, EC 4.3.2.2). Catalysed by adenylosuccinate lyase: C2U54_14030.
3. AMP <=> ADP. ATP + AMP <=> 2 ADP (R00127, EC 2.7.4.3). Catalysed by adenylate kinase: C2U54_10195.
4. ADP <=> ATP. ATP + NDP <=> ADP + Nucleoside triphosphate (R00331, EC 2.7.4.6). Catalysed by nucleoside-diphosphate kinase: C2U54_22050.

Polyamine biosynthesis, arginine => agmatine => putrescine => spermidine (module M00133, complete in this genome):
1. L-Arginine <=> Agmatine. L-Arginine <=> Agmatine + CO2 (R00566, EC 4.1.1.19). Catalysed by arginine decarboxylase: C2U54_00470.
2. Agmatine <=> Putrescine. Agmatine + H2O <=> Putrescine + Urea (R01157, EC 3.5.3.11). Catalysed by agmatinase: speB (C2U54_00445).
3. New starting compound: S-Adenosyl-L-methionine <=> S-Adenosylmethioninamine. Reaction R00178 (C2U54_08890), as in step 2 of module M00034.
4. S-Adenosylmethioninamine + Putrescine <=> Spermidine. Reaction R01920 (C2U54_08895), as in step 3 of module M00034.

CMP-KDO biosynthesis, ribulose-5P => CMP-KDO (module M00063, complete in this genome):
1. D-Ribulose 5-phosphate <=> D-Arabinose 5-phosphate. D-Arabinose 5-phosphate <=> D-Ribulose 5-phosphate (R01530, EC 5.3.1.13). Catalysed by arabinose-5-phosphate isomerase: C2U54_02050.
2. D-Arabinose 5-phosphate <=> 3-Deoxy-D-manno-octulosonate 8-phosphate. 3-Deoxy-D-manno-octulosonate 8-phosphate + Orthophosphate <=> Phosphoenolpyruvate + D-Arabinose 5-phosphate + H2O (R03254, EC 2.5.1.55). Catalysed by 2-dehydro-3-deoxyphosphooctonate aldolase (KDO 8-P synthase): C2U54_18310.
3. 3-Deoxy-D-manno-octulosonate 8-phosphate <=> 3-Deoxy-D-manno-octulosonate. 3-Deoxy-D-manno-octulosonate 8-phosphate + H2O <=> 3-Deoxy-D-manno-octulosonate + Orthophosphate (R03350, EC 3.1.3.45). Catalysed by 3-deoxy-D-manno-octulosonate 8-phosphate phosphatase (KDO 8-P phosphatase): C2U54_02055.
4. 3-Deoxy-D-manno-octulosonate <=> CMP-3-deoxy-D-manno-octulosonate. CTP + 3-Deoxy-D-manno-octulosonate <=> Diphosphate + CMP-3-deoxy-D-manno-octulosonate (R03351, EC 2.7.7.38). Catalysed by 3-deoxy-manno-octulosonate cytidylyltransferase (CMP-KDO synthetase): C2U54_12580.

Histidine degradation, histidine => N-formiminoglutamate => glutamate (module M00045, complete in this genome):
1. L-Histidine <=> Urocanate. L-Histidine <=> Urocanate + Ammonia (R01168, EC 4.3.1.3). Catalysed by histidine ammonia-lyase: hutH (C2U54_11615).
2. Urocanate <=> 4-Imidazolone-5-propanoate. 4-Imidazolone-5-propanoate <=> Urocanate + H2O (R02914, EC 4.2.1.49). Catalysed by urocanate hydratase: hutU (C2U54_11610).
3. 4-Imidazolone-5-propanoate <=> N-Formimino-L-glutamate. 4-Imidazolone-5-propanoate + H2O <=> N-Formimino-L-glutamate (R02288, EC 3.5.2.7). Catalysed by imidazolonepropionase: C2U54_11595.
4. N-Formimino-L-glutamate <=> N-Formyl-L-glutamate. Reaction R02286. No gene is listed for this step.
5. N-Formyl-L-glutamate <=> L-Glutamate. Reaction R00525. No gene is listed for this step.
* Alternative to steps 4-5: N-Formimino-L-glutamate <=> L-Glutamate. N-Formimino-L-glutamate + H2O <=> L-Glutamate + Formamide (R02285, EC 3.5.3.8). Catalysed by formiminoglutamase: C2U54_11600.

Assimilatory sulfate reduction, sulfate => H2S (module M00176, complete in this genome):
1. Sulfate <=> Adenylyl sulfate. ATP + Sulfate <=> Diphosphate + Adenylyl sulfate (R00529, EC 2.7.7.4). Catalysed by sulfate adenylyltransferase subunit 1: C2U54_23380; sulfate adenylyltransferase subunit 2: C2U54_23385.
2. Adenylyl sulfate <=> 3'-Phosphoadenylyl sulfate. ATP + Adenylyl sulfate <=> ADP + 3'-Phosphoadenylyl sulfate (R00509, EC 2.7.1.25). Catalysed by adenylylsulfate kinase: cysC (C2U54_23375).
3. 3'-Phosphoadenylyl sulfate <=> Sulfite. Thioredoxin + 3'-Phosphoadenylyl sulfate <=> Thioredoxin disulfide + Sulfite + Adenosine 3',5'-bisphosphate (R02021, EC 1.8.4.8). Catalysed by phosphoadenosine phosphosulfate reductase: C2U54_23400.
4. Sulfite <=> Hydrogen sulfide. Hydrogen sulfide + 3 NADP+ + 3 H2O <=> Sulfite + 3 NADPH + 3 H+ (R00858, EC 1.8.1.2). Catalysed by sulfite reductase (NADPH) flavoprotein alpha-component: cysJ (C2U54_23415); sulfite reductase (NADPH) hemoprotein beta-component: C2U54_23410.

Glycine cleavage system (module M00621, complete in this genome):
1. Glycine + Lipoylprotein <=> [Protein]-S8-aminomethyldihydrolipoyllysine + CO2 (R03425, EC 1.4.4.2). Catalysed by glycine cleavage system P protein (glycine dehydrogenase): C2U54_00240.
